Aminobenzoate degradation - Providencia stuartii ATCC 33672
KEGG pathway psx00627
Organism: Providencia stuartii ATCC 33672 (Prokaryotes > Bacteria > Enterobacteria > Providencia)
The steps and any description are KEGG's general ones. This genome's genes are matched to them by orthology.
Class: Metabolism > Xenobiotics biodegradation and metabolism

Reactions:
Benzoyl phosphate => Benzoate. Benzoyl phosphate + H2O <=> Benzoate + Orthophosphate (R01421, EC 3.6.1.7). Catalysed by acylphosphatase: yccX (DR96_2439).
4-Hydroxyphenylglyoxylate => 4-Hydroxybenzaldehyde. 4-Hydroxyphenylglyoxylate <=> 4-Hydroxybenzaldehyde + CO2 (R02672, EC 4.1.1.7). Catalysed by benzoylformate decarboxylase: mdlC (DR96_3852).
alpha-Oxo-benzeneacetic acid => Benzaldehyde. alpha-Oxo-benzeneacetic acid <=> Benzaldehyde + CO2 (R01764, EC 4.1.1.7). Catalysed by benzoylformate decarboxylase: mdlC.
Phenol => 4-Hydroxybenzoate. 4-Hydroxybenzoate <=> Phenol + CO2 (R01238, EC 4.1.1.61). Catalysed by flavin prenyltransferase: DR96_3659.
Crotonoyl-CoA => (S)-3-Hydroxybutanoyl-CoA. (S)-3-Hydroxybutanoyl-CoA <=> Crotonoyl-CoA + H2O (R03026, EC 4.2.1.17). Catalysed by enoyl-CoA hydratase: DR96_1310.
Benzamide => Benzoate. Benzamide + H2O <=> Benzoate + Ammonia (R05590, EC 3.5.1.4). Catalysed by amidase: amiE (DR96_2497).
